P_capillosus (behzadk/ParaGEM): Transport, Outer Membrane
Organism: an organism or community that the file does not name
6 reactions.
The model file names no subsystems; reactions are grouped by the subsystem or pathway that their identifiers have in BiGG, VMH, KEGG or MetaCyc, so a group may be only a fragment of its pathway.

- 3-Methylbutanoic acid [extracellular space] <=> 3-Methylbutanoic acid [periplasm]. 3-methylbutanoic acid transport via diffusion (extracellular to periplasm), no gene assigned.
- 4-Hydroxybenzaldehyde [extracellular space] <=> 4-Hydroxybenzaldehyde [periplasm]. 4-hydroxybenzaldehyde transport via diffusion (extracellular to periplasm), no gene assigned.
- Benzaldehyde [periplasm] <=> Benzaldehyde [extracellular space]. Benzaldehyde transport via diffusion (Extra-organism to periplasm), no gene assigned.
- Guanine [extracellular space] <=> Guanine [periplasm]. Guanine transport via diffusion (extracellular to periplasm), no gene assigned.
- Hexadecanoate (n-C16:0) [extracellular space] => Hexadecanoate (n-C16:0) [periplasm]. Hexadecanoate transport via facilitated irreversible diffusion (extracellular to periplasm), no gene assigned.
- 4-Hydroxyphenylacetate [extracellular space] <=> 4-Hydroxyphenylacetate [periplasm]. 4-hydroxyphenylacetate transport via diffusion (extracellular to periplasm), no gene assigned.